One carbon pool by folate - Vibrio vulnificus CMCP6
KEGG pathway vvu00670
Organism: Vibrio vulnificus CMCP6 (Prokaryotes > Bacteria > other Gammaproteobacteria > Vibrio)
The steps and any description are KEGG's general ones. This genome's genes are matched to them by orthology.
Class: Metabolism > Metabolism of cofactors and vitamins

C1-unit interconversion, prokaryotes (module M00140, complete in this genome):
Step 1: Tetrahydrofolate <=> 5,10-Methylenetetrahydrofolate. 5,10-Methylenetetrahydrofolate + Glycine + H2O <=> Tetrahydrofolate + L-Serine (R00945, EC 2.1.2.1). Catalysed by glycine hydroxymethyltransferase: VV2_0188, VV1_0286.
Step 2: 5,10-Methylenetetrahydrofolate <=> 5,10-Methenyltetrahydrofolate. 5,10-Methylenetetrahydrofolate + NADP+ <=> 5,10-Methenyltetrahydrofolate + NADPH (R01220, EC 1.5.1.5). Catalysed by methylenetetrahydrofolate dehydrogenase (NADP+) / methenyltetrahydrofolate cyclohydrolase: VV1_2022.
Step 3: 5,10-Methenyltetrahydrofolate <=> 10-Formyltetrahydrofolate. 5,10-Methenyltetrahydrofolate + H2O <=> 10-Formyltetrahydrofolate + H+ (R01655, EC 3.5.4.9). Catalysed by methylenetetrahydrofolate dehydrogenase (NADP+) / methenyltetrahydrofolate cyclohydrolase: VV1_2022.
Step 4: 10-Formyltetrahydrofolate <=> Tetrahydrofolate. Tetrahydrofolate + Formate + ATP <=> ADP + Orthophosphate + 10-Formyltetrahydrofolate (R00943, EC 6.3.4.3). Catalysed by formate--tetrahydrofolate ligase: VV2_0216.

Further reactions:
* 5-Methyltetrahydrofolate <=> Tetrahydrofolate. 5-Methyltetrahydrofolate + L-Homocysteine <=> Tetrahydrofolate + L-Methionine (R00946, EC 2.1.1.13). Catalysed by 5-methyltetrahydrofolate--homocysteine methyltransferase: metH (VV1_1423).
* Tetrahydrofolate <=> 5,10-Methylenetetrahydrofolate. [Protein]-S8-aminomethyldihydrolipoyllysine + Tetrahydrofolate <=> Dihydrolipoylprotein + 5,10-Methylenetetrahydrofolate + Ammonia (R04125, EC 2.1.2.10). Catalysed by glycine cleavage system T protein (aminomethyltransferase): gcvT (VV2_0190).
* 5,10-Methylenetetrahydrofolate <=> Dihydrofolate. dUMP + 5,10-Methylenetetrahydrofolate <=> Dihydrofolate + dTMP (R02101, EC 2.1.1.45). Catalysed by thymidylate synthase: thyA (VV1_0516).
* Dihydrofolate <=> Tetrahydrofolate. Tetrahydrofolate + NAD+ <=> Dihydrofolate + NADH + H+ (R00936, EC 1.5.1.3). Catalysed by dihydrofolate reductase: VV1_0666.
* Dihydrofolate <=> Tetrahydrofolate. Tetrahydrofolate + NADP+ <=> Dihydrofolate + NADPH + H+ (R00939, EC 1.5.1.3). Catalysed by dihydrofolate reductase: VV1_0666.
* 5,10-Methylenetetrahydrofolate => 5-Methyltetrahydrofolate. 5-Methyltetrahydrofolate + NAD+ <=> 5,10-Methylenetetrahydrofolate + NADH + H+ (R07168, EC 1.5.1.54). Catalysed by methylenetetrahydrofolate reductase (NADH): metF (VV1_1366).
* 5,10-Methenyltetrahydrofolate => Folinic acid. Folinic acid <=> 5,10-Methenyltetrahydrofolate + H2O (R02300, EC 2.1.2.10). Catalysed by glycine cleavage system T protein (aminomethyltransferase): gcvT.
* Folinic acid => 5,10-Methenyltetrahydrofolate. ATP + Folinic acid + H+ <=> ADP + Orthophosphate + 5,10-Methenyltetrahydrofolate (R02301, EC 6.3.3.2). Catalysed by 5-formyltetrahydrofolate cyclo-ligase: VV1_1548.
* 5,10-Methenyltetrahydrofolate => Tetrahydrofolate. 5'-Phosphoribosylglycinamide + 5,10-Methenyltetrahydrofolate + H2O <=> 5'-Phosphoribosyl-N-formylglycinamide + Tetrahydrofolate (R04326, EC 2.1.2.2). Catalysed by phosphoribosylglycinamide formyltransferase 1: purN (VV1_1899).
* 10-Formyltetrahydrofolate => Tetrahydrofolate. 10-Formyltetrahydrofolate + H2O <=> Formate + Tetrahydrofolate (R00944, EC 3.5.1.10). Catalysed by formyltetrahydrofolate deformylase: purU (VV1_0143).
* 10-Formyltetrahydrofolate => Tetrahydrofolate. L-Methionyl-tRNA + 10-Formyltetrahydrofolate <=> Tetrahydrofolate + N-Formylmethionyl-tRNA (R03940, EC 2.1.2.9). Catalysed by methionyl-tRNA formyltransferase: fmt (VV1_1047).
* 10-Formyltetrahydrofolate <=> Tetrahydrofolate. 10-Formyltetrahydrofolate + 5'-Phosphoribosylglycinamide <=> Tetrahydrofolate + 5'-Phosphoribosyl-N-formylglycinamide (R04325, EC 2.1.2.2). Catalysed by phosphoribosylglycinamide formyltransferase 1: purN.
* 10-Formyltetrahydrofolate <=> Tetrahydrofolate. 10-Formyltetrahydrofolate + 1-(5'-Phosphoribosyl)-5-amino-4-imidazolecarboxamide <=> Tetrahydrofolate + 1-(5'-Phosphoribosyl)-5-formamido-4-imidazolecarboxamide (R04560, EC 2.1.2.3). Catalysed by phosphoribosylaminoimidazolecarboxamide formyltransferase / IMP cyclohydrolase: purH (VV1_1227).
* Folate => Tetrahydrofolate. Tetrahydrofolate + 2 NAD+ <=> Folate + 2 NADH + 2 H+ (R00937, EC 1.5.1.3). Catalysed by dihydrofolate reductase: VV1_0666.
* Folate => Tetrahydrofolate. Tetrahydrofolate + 2 NADP+ <=> Folate + 2 NADPH + 2 H+ (R00940, EC 1.5.1.3). Catalysed by dihydrofolate reductase: VV1_0666.
* Folate <=> Dihydrofolate. Dihydrofolate + NAD+ <=> Folate + NADH + H+ (R02235, EC 1.5.1.3). Catalysed by dihydrofolate reductase: VV1_0666.
* Folate <=> Dihydrofolate. Dihydrofolate + NADP+ <=> Folate + NADPH + H+ (R02236, EC 1.5.1.3). Catalysed by dihydrofolate reductase: VV1_0666.

Modules complete in this genome:
* Tetrahydrofolate biosynthesis, GTP => THF (M00126)
* C1-unit interconversion, prokaryotes (M00140)
* Betaine biosynthesis, choline => betaine (M00555)
* Glycine cleavage system (M00621)
